One subsystem of EbieneusiH348 (maureencarey/paradigm), a genome-scale metabolic model of an organism or community that the file does not name: 3 reactions and 2 genes.
The model file names no subsystems; reactions are grouped by the subsystem or pathway that their identifiers have in BiGG, VMH, KEGG or MetaCyc, so a group may be only a fragment of its pathway.

1. Nucleoside-diphosphate kinase (ATP dIDP), EC 2.7.4.6
   ATP + DIDP; 2'-deoxyinosine-5'-diphosphate(3-) -> ADP + DITP(4-)  (cytosol)
   Genes: EBI_24673-t26_1-p1

2. IDP-apyrase, EC 3.6.1.64, 3.6.1.5, 3.6.1.6
   H2O + IDP -> H+ + IMP + Phosphate  (cytosol)
   Genes: EBI_25443-t26_1-p1

3. Nucleoside-diphosphatase (GDP), extracellular, EC 3.6.1.42, 3.6.1.5, 3.6.1.6
   GDP + H2O -> GMP + H+ + Phosphate  (extracellular space)

Genes: EBI_24673-t26_1-p1, EBI_25443-t26_1-p1

Subsystem: Nucleotides